Tryptophan metabolism in Staphylococcus aureus M0844
Subsystem of AGORA2 Staphylococcus aureus M0844, a genome-scale metabolic model of Staphylococcus aureus M0844, version 2.01. It holds 9 reactions and 14 genes.

- 2 Acetyl-CoA <=> Acetoacetyl-CoA + Coenzyme A in the cytosol. Acetyl Coenzyme A C-Acetyltransferase (EC 2.3.1.9), encoded by (U3M_RS08960 or U3M_RS08360 or U3M_RS10010) or (U3M_RS10010 or U3M_RS08960).
- chorismate + L-glutamine => anthranilate + L-glutamate + proton + Pyruvate in the cytosol. anthranilate synthase (EC 4.1.3.27), encoded by 1158700.3.1953_1.peg or 1158700.3.1954_2.peg.
- anthranilate + 5-Phospho-alpha-D-ribose 1-diphosphate => Diphosphate + N-(5-Phospho-D-ribosyl)anthranilate in the cytosol. anthranilate phosphoribosyltransferase (EC 2.4.2.18), encoded by 1158700.3.1955_5.peg.
- N-(5-Phospho-D-ribosyl)anthranilate <=> 1-(2-Carboxyphenylamino)-1-deoxy-D-ribulose 5-phosphate in the cytosol. phosphoribosylanthranilate isomerase (EC 5.3.1.24), encoded by 1158700.3.1957_6.peg.
- 1-(2-Carboxyphenylamino)-1-deoxy-D-ribulose 5-phosphate + proton => C-(3-Indolyl)-glycerol 3-phosphate + Carbon dioxide + Water in the cytosol. indole-3-glycerol-phosphate synthase (EC 4.1.1.48), encoded by 1158700.3.1956_9.peg.
- C-(3-Indolyl)-glycerol 3-phosphate + L-serine => Glyceraldehyde 3-phosphate + Water + L-tryptophan in the cytosol. tryptophan synthase (indoleglycerol phosphate) (EC 4.2.1.20), encoded by 1158700.3.1958_11.peg or 1158700.3.1959_10.peg.
- C-(3-Indolyl)-glycerol 3-phosphate <=> Glyceraldehyde 3-phosphate + Indole in the cytosol. (1S,2R)-1-C-(indol-3-yl)glycerol 3-phosphate (EC 4.2.1.20), encoded by U3M_RS13830 and U3M_RS13835.
- Indole + L-serine => Water + L-tryptophan in the cytosol. tryptophan synthase (indole) (EC 4.2.1.122, 4.2.1.20), encoded by U3M_RS13830 and U3M_RS13835.
- chorismate + Ammonium => anthranilate + Water + proton + Pyruvate in the cytosol. anthranilate synthase 2 (EC 4.1.3.27), encoded by U3M_RS13810 and U3M_RS13805.

Genes: U3M_RS08960, U3M_RS08360, U3M_RS10010, 1158700.3.1955_5.peg, 1158700.3.1953_1.peg, 1158700.3.1954_2.peg, U3M_RS13810, U3M_RS13805, 1158700.3.1956_9.peg, 1158700.3.1957_6.peg, 1158700.3.1958_11.peg, 1158700.3.1959_10.peg, U3M_RS13830, U3M_RS13835